A KEGG organism pathway
Organism: Mycobacterium tuberculosis variant bovis BCG Korea 1168P (Prokaryotes > Bacteria > Actinomycetota > Mycobacterium)
The steps and any description are KEGG's general ones. This genome's genes are matched to them by orthology.
Only part of this genome's gene assignments is listed here.

## Reactions
* di-trans,poly-cis-Undecaprenyl diphosphate => di-trans,poly-cis-Undecaprenyl phosphate. di-trans,poly-cis-Undecaprenyl diphosphate + H2O <=> di-trans,poly-cis-Undecaprenyl phosphate + Orthophosphate (R05627, EC 3.6.1.27). Catalysed by undecaprenyl-diphosphatase: K60_022170.
* UDP-N-acetyl-D-glucosamine + di-trans,poly-cis-Undecaprenyl phosphate => N-Acetyl-alpha-D-glucosaminyl-diphospho-ditrans,octacis-undecaprenol. UDP-N-acetyl-D-glucosamine + di-trans,poly-cis-Undecaprenyl phosphate <=> N-Acetyl-alpha-D-glucosaminyl-diphospho-ditrans,octacis-undecaprenol + UMP (R12859, EC 2.7.8.33). Catalysed by UDP-GlcNAc:undecaprenyl-phosphate/decaprenyl-phosphate GlcNAc-1-phosphate transferase: K60_013980.

The pathway described above: Teichoic acid biosynthesis - Mycobacterium tuberculosis variant bovis BCG Korea 1168P
KEGG pathway mbk00552
Class: Metabolism > Glycan biosynthesis and metabolism
